SRR9220035.asm1 (Gibbons-Lab/2021_microbiome_course_data): Amino acids and related molecules
Organism: an organism or community that the file does not name
17 reactions and 11 genes.
The model file names no subsystems; reactions are grouped by the subsystem or pathway that their identifiers have in BiGG, VMH, KEGG or MetaCyc, so a group may be only a fragment of its pathway.

reaction | equation | compartment | EC | gene rule | PMID
ACODA_1: Acetylornithine deacetylase | N2-Acetyl-L-ornithine + H2O => Acetate + L Ornithine | cytosol | 3.5.1.14, 3.5.1.16 | k141_31_1069 | -
OCBT_1: Ornithine carbamoyltransferase | Carbamoyl phosphate + L Ornithine <=> L-Citrulline + H+ + Phosphate | cytosol | 2.1.3.3 | k141_31_249 | -
ORNTAC_1: Ornithine transacetylase | N2-Acetyl-L-ornithine + L-Glutamate <=> N-Acetyl-L-glutamate + L Ornithine | cytosol | 2.3.1.35 | k141_31_246 | -
ORNTA_1: Ornithine transaminase | 2-Oxoglutarate + L Ornithine => L-Glutamate 5-semialdehyde + L-Glutamate | cytosol | 2.6.1.13 | k141_31_928 | -
APATi: Tetrahydrodipicolinate acetyltransferase | Acetyl-CoA + H2O + 2,3,4,5-Tetrahydrodipicolinate <=> N Acetyl L 2 amino 6 oxopimelate + CoA | cytosol | 2.3.1.-, 2.3.1.89 | - | -
DHAD3: Dihydroxy acid dehydratase  2 3 dihydroxy 3 methylpentanoate | (R)-2,3-Dihydroxy-3-methylpentanoate => R 2 Oxo 3 methylpentanoate + H2O | cytosol | - | k141_31_740 | -
ILEDHr: Isoleucine dehydrogenase | H2O + L-Isoleucine + NAD+ <=> R 2 Oxo 3 methylpentanoate + H+ + NADH + Ammonium | cytosol | 1.4.1.20, 1.4.1.9 | - | -
HIBHr: 3 hydroxyisobutyryl CoA hydrolase | H2O + S 3 Hydroxyisobutyryl CoA C25H38N7O18P3S => 3-Hydroxy-2-methylpropanoate + CoA + 2 H+ | cytosol | 3.1.2.4 | - | -
IG3PS_1: Imidazole glycerol 3 phosphate synthase | L-Glutamine + 5-[(5-phospho-1-deoxyribulos-1-ylamino)methylideneamino]-1-(5-phosphoribosyl)imidazole-4-carboxamide => 5-Amino-1-(5-Phospho-D-ribosyl)imidazole-4-carboxamide + D-erythro-1-(Imidazol-4-yl)glycerol 3-phosphate + L-Glutamate + H+ | cytosol | 2.4.2.-, 4.1.3.- | k141_31_298 or (k141_31_298 and k141_31_53) | -
IGPDH_1: Imidazoleglycerol phosphate dehydratase | D-erythro-1-(Imidazol-4-yl)glycerol 3-phosphate => H2O + 3-(Imidazol-4-yl)-2-oxopropyl phosphate | cytosol | 4.2.1.19 | k141_31_51 | -
METSR_R1: L methionine R oxide reductase  trdrd | L methionine R oxide + Reduced thioredoxin => H2O + L-Methionine + Oxidized thioredoxin | cytosol | - | - | -
METSR_S1: L methionine S oxide reductase  trdrd | L Methionine S oxide + Reduced thioredoxin => H2O + L-Methionine + Oxidized thioredoxin | cytosol | 1.8.4.13, 1.8.4.14 | - | -
MMSDHir: Methylmalonate semialdehyde dehydrogenase  acylating | CoA + S Methylmalonate semialdehyde + NAD+ => CO2 + NADH + Propanoyl-CoA | cytosol | - | - | -
PRAMPC_1: Phosphoribosyl AMP cyclohydrolase | H2O + 1-(5-Phosphoribosyl)-AMP => 1-(5-Phosphoribosyl)-5-[(5-phosphoribosylamino)methylideneamino]imidazole-4-carboxamide | cytosol | 3.5.4.19 | k141_31_299 | -
SALADC2: Sulfinoalanine decarboxylase | L-Cysteate + H+ => CO2 + Taurine | cytosol | 4.1.1.15, 4.1.1.29 | - | -
SHSL3: O succinylhomoserine lyase  methanethiol | Methanethiol + O-Succinyl-L-homoserine => H+ + L-Methionine + Succinate | cytosol | 4.2.99.9 | k141_31_862 | -
TRPAS1: Tryptophanase  L cysteine | L-Cysteine + H2O => Hydrogen sulfide + Ammonium + Pyruvate | cytosol | 4.4.1.1, 4.4.1.28, 4.4.1.8 | k141_31_804 | -

Genes: k141_31_1069, k141_31_740, k141_31_298, k141_31_53, k141_31_51, k141_31_249, k141_31_246, k141_31_928, k141_31_299, k141_31_862, k141_31_804